553201.3 (emmamglass/ProbioticsAndWomensHealth): Starch and sucrose metabolism
Organism: Rothia mucilaginosa ATCC 25296
9 reactions and 10 genes.
The model file names no subsystems; reactions are grouped by the subsystem or pathway that their identifiers have in BiGG, VMH, KEGG or MetaCyc, so a group may be only a fragment of its pathway.
The model names genes by KEGG entries, such as rmu:RMDY18_05450. These are probably homologs, not this organism's own genes.

1. Isomaltose 6-alpha-D-glucanohydrolase (rxn15233_c), EC 3.2.1.10
   Brachiose + H2O <-> beta-D-Glucose + ALPHA-D-GLUCOSE  (cytosol)
   Genes: rmu:RMDY18_05450 or rmu:RMDY18_05440

2. R06088 (rxn28256_c), EC 3.2.1.20, 3.2.1.26, 3.2.1.48
   H2O + Sucrose <-> FRUCTOSE + ALPHA-D-GLUCOSE  (cytosol)
   Genes: rmu:RMDY18_04350

3. Alpha,Alpha-Trehalose-6-Phosphate Phosphoglucohydrolase (rxn15073_c), EC 3.2.1.122
   H2O + Trehalose 6-phosphate <-> ALPHA-D-GLUCOSE + 6-O-phosphonato-alpha-D-glucopyranose  (cytosol)
   Genes: rmu:RMDY18_18150

4. Hexokinase (rxn38344_c), EC 2.7.1.1, 2.7.1.4
   ATP + FRUCTOSE <-> ADP + H+ + 6-O-phosphonato-beta-D-fructofuranose  (cytosol)
   Genes: rmu:RMDY18_00610

5. rxn11965 (rxn11965_c), EC 2.7.1.69
   TRHL + Protein N-pros-phosphohistidine <-> Trehalose 6-phosphate + Protein histidine  (cytosol)
   Genes: stb:SGPB_1936 or rmu:RMDY18_00840

6. R06212 (rxn15604_c), EC 2.7.1.69
   Sucrose + Protein N-pros-phosphohistidine <-> 6-Phosphosucrose + Protein histidine  (cytosol)
   Genes: rmu:RMDY18_04360

7. Beta-Fructofuranosidase (rxn30018_c), EC 3.2.1.26
   6-Phosphosucrose + H2O <-> D-glucose-6-phosphate + D-Fructose  (cytosol)
   Genes: rmu:RMDY18_04350

8. Protein-N(pai)-phosphohistidine:sugar N(pai)-phosphotransferase (rxn15449_c), EC 2.7.1.69
   Maltose + Protein N-pros-phosphohistidine <-> maltose-6-phosphate + Protein histidine  (cytosol)
   Genes: rmu:RMDY18_00840 or rmu:RMDY18_05480

9. 1,4-alpha-D-Glucan:orthophosphate alpha-D-glucosyltransferase (rxn31426_c), EC 2.4.1.1
   Amylose + Glucose-1-phosphate <-> Starch + Phosphate  (cytosol)
   Genes: mlu:Mlut_11750

Genes: rmu:RMDY18_05450, rmu:RMDY18_05440, rmu:RMDY18_04350, stb:SGPB_1936, rmu:RMDY18_00840, rmu:RMDY18_00610, rmu:RMDY18_18150, rmu:RMDY18_04360, rmu:RMDY18_05480, mlu:Mlut_11750